Methane metabolism in Escherichia coli KTE235
Subsystem of AGORA2 Escherichia coli KTE235, a genome-scale metabolic model of Escherichia coli KTE235, version 2.01. It holds 6 reactions and 7 genes.

reaction | equation | compartment | EC | gene rule | PMID
D-arabino-3-Hexulose 6-phosphate formaldehyde-lyase | formaldehyde + D-ribulose 5-phosphate(2-) <-> D-arabino-6-Phospho-hex-3-ulose | cytosol | 4.1.2.43 | A195_RS12370 | -
6-phospho-3-hexuloisomerase | D-arabino-6-Phospho-hex-3-ulose <-> D-Fructose 6-phosphate | cytosol | 5.3.1.27 | A195_RS12365 or (WP_001149573.1 or A195_RS07300) | -
alpha,beta-Dihydroxyethyl-TPP:formaldehyde glycolaldehydetransferase | alpha,beta-Dihydroxyethyl-ThDP + formaldehyde <-> glycerone + proton + Thiamine diphosphate | cytosol | - | WP_000006832.1 | -
D-Xylulose-5-phosphate:formaldehyde glycolaldehydetransferase | formaldehyde + D-xylulose 5-phosphate(2-) <-> glycerone + Glyceraldehyde 3-phosphate | cytosol | - | WP_000006832.1 | -
formaldehyde dehydrogenase | hydroxymethylglutathione + Nicotinamide adenine dinucleotide <-> S-formylglutathionate(1-) + proton + Nicotinamide adenine dinucleotide - reduced | cytosol | 1.1.1, 1.1.1.284 | WP_000842102.1 or A195_RS01005 | -
S-(hydroxymethyl)glutathione:NADP+ oxidoreductase | S-(hydroxymethyl)glutathione(1-) + Nicotinamide adenine dinucleotide phosphate <-> S-formylglutathionate(1-) + proton + Nicotinamide adenine dinucleotide phosphate - reduced | cytosol | 1.1.1.284 | A195_RS01005 or WP_000842102.1 | -